Renz2020 - GEM of Human alveolar macrophage with SARS-CoV-2 (MSBIDynamics/HMPV-Host-VBOF): Propanoate metabolism
Organism: an organism or community that the file does not name
6 reactions.
The model file names no subsystems; reactions are grouped by the subsystem or pathway that their identifiers have in BiGG, VMH, KEGG or MetaCyc, so a group may be only a fragment of its pathway.

- 2 Hydroxybutyrate + NAD+ <=> 2-Oxobutanoate + H+ + NADH in the cytoplasm. 2 HydroxybutyrateNAD oxidoreductase (EC 1.1.1.27), no gene assigned.
- Acetoacetate + ATP + CoA <=> Acetoacetyl-CoA + AMP + Diphosphate in the cytoplasm. Acetoacetyl-CoA:acetate CoA-transferase (EC 6.2.1.16), no gene assigned.
- ATP + CoA + Propionate (n-C3:0) => AMP + Propanoyl-CoA + Diphosphate in the cytoplasm. Acetyl-CoA synthase (propionate) (EC 6.2.1.17), no gene assigned.
- Acetoacetate + H+ => Acetone + CO2 in the mitochondrion. Acetoacetate decarboxylation (irreversible), mitochondrial (EC 4.1.1.4), no gene assigned.
- CoA + Malonate semialdehyde + NAD+ => Acetyl-CoA + CO2 + NADH in the mitochondrion. Methylmalonate-semialdehyde dehydrogenase (acylating) (EC 1.2.1.27, 1.2.1.-, 1.2.1.18), no gene assigned.
- FAD + Propanoyl-CoA => FADH2 + Propenoyl-CoA in the mitochondrion. Propanoyl-CoA:(acceptor) 2,3-oxidoreductase (EC 1.3.8.7), no gene assigned.